Organism: Mus musculus
Category: Metabolic
Propagated by homology from PW040159

Description
A triglyceride (TG, triacylglycerol, TAG, or triacylglyceride) is an ester derived from glycerol and three fatty acids. Triglycerides are the main constituents of body fat in humans and other animals, as well as vegetable fat. They are also present in the blood to enable the bidirectional transference of adipose fat and blood glucose from the liver, and are a major component of human skin oils (Wikipedia). De novo biosynthesis of triglycerides is also known as the phosphatidic acid pathway, and it is mainly associated with the liver and adipose tissue. All membrane-localized enzymes are coloured dark green in the image. First, dihydroxyacetone phosphate (or glycerone phosphate) from glycolysis is used by the cytosolic enzyme glycerol-3-phosphate dehydrogenase [NAD(+)] to synthesize sn-glycerol 3-phosphate. Second, the mitochondrial outer membrane enzyme glycerol-3-phosphate acyltransferase esterifies an acyl-group to the sn-1 position of sn-glycerol 3-phosphate to form 1-acyl-sn-glycerol 3-phosphate (lysophosphatidic acid or LPA). The next three steps are localized to the endoplasmic reticulum membrane. The enzyme 1-acyl-sn-glycerol-3-phosphate acyltransferase converts LPA into phosphatidic acid (1,2-diacyl-sn-glycerol 3-phosphate) by esterifying an acyl-group to the sn-2 position of the glycerol backbone. Next, magnesium-dependent phosphatidate phosphatase catalyzes the conversion of phosphatidic acid into diacylglycerol. Last, the enzyme diacylglycerol O-acyltransferase synthesizes triacylglycerol from diacylglycerol and a fatty acyl-CoA.

Steps
1. NADH + Dihydroxyacetone phosphate + Hydrogen Ion => NAD + Glycerol 3-phosphate; enzyme: Glycerol-3-phosphate dehydrogenase [NAD(+)], cytoplasmic (Gpd1)
2. Anteisopentacosanoyl-CoA + Glycerol 3-phosphate => Coenzyme A + LPA(a-25:0/0:0); enzyme: Glycerol-3-phosphate acyltransferase 1, mitochondrial (Gpam)
3. Transport: LPA(a-25:0/0:0) [Mitochondrial Outer Membrane] => LPA(a-25:0/0:0) [Endoplasmic Reticulum Membrane]
4. LPA(a-25:0/0:0) + Anteisopentacosanoyl-CoA => Coenzyme A + PA(a-25:0/a-25:0); enzyme: 1-acyl-sn-glycerol-3-phosphate acyltransferase beta (Agpat2)
5. Water + PA(a-25:0/a-25:0) => DG(a-25:0/a-25:0/0:0) + Phosphate; enzyme: Phosphatidate phosphatase LPIN1 (Lpin1)
6. DG(a-25:0/a-25:0/0:0) + Isoheneicosanoyl-CoA => Coenzyme A + TG(a-25:0/a-25:0/i-21:0); enzyme: Diacylglycerol O-acyltransferase 1 (Dgat1)

Linked pathways
Glycolysis via Dihydroxyacetone phosphate

Proteins
Diacylglycerol O-acyltransferase 1 (Dgat1, Q9Z2A7); Glycerol-3-phosphate acyltransferase 1, mitochondrial (Gpam, Q61586); Phosphatidate phosphatase LPIN1 (Lpin1, Q91ZP3); 1-acyl-sn-glycerol-3-phosphate acyltransferase beta (Agpat2, Q8K3K7); Glycerol-3-phosphate dehydrogenase [NAD(+)], cytoplasmic (Gpd1, P13707)

Metabolites
Anteisopentacosanoyl-CoA; Coenzyme A; DG(a-25:0/a-25:0/0:0); Dihydroxyacetone phosphate; Glycerol 3-phosphate; Hydrogen Ion; Isoheneicosanoyl-CoA; LPA(a-25:0/0:0); NAD; NADH; PA(a-25:0/a-25:0); Phosphate; TG(a-25:0/a-25:0/i-21:0); Water

References
PMID 8944226

Pathway: De Novo Triacylglycerol Biosynthesis TG(a-25:0/a-25:0/i-21:0) (SMP0103551, PW104591)